2015_07_30_model (marichards/methanococcus): Archaeal Lipids
Organism: an organism or community that the file does not name
3 reactions and 1 gene.

1. Dimethylallyl-diphosphate:isopentenyl-diphosphate, EC 2.5.1.1, 2.5.1.10, 2.5.1.29
   Isopentenyldiphosphate + DMAPP <-> PPi + Geranyldiphosphate  (cytosol)
   Genes: mmp0045 and mmp0045 and mmp0045

2. Geranyl-diphosphate:isopentenyl-diphosphate geranyltrans-transferase, EC 2.5.1.1, 2.5.1.10, 2.5.1.29
   Isopentenyldiphosphate + Geranyldiphosphate <-> PPi + Farnesyldiphosphate  (cytosol)
   Genes: mmp0045 and mmp0045 and mmp0045

3. trans,trans-Farnesyl-diphosphate:isopentenyl-diphosphate, EC 2.5.1.29
   Isopentenyldiphosphate + Farnesyldiphosphate -> PPi + Geranylgeranyl_diphosphate  (cytosol)
   Genes: mmp0045